Nitrogen metabolism in an organism or community that the file does not name
Subsystem of NT5003 (franciscozorrilla/melanie_screen_GEMs), a genome-scale metabolic model of an organism or community that the file does not name. It holds 12 reactions and 10 genes.
The model file names no subsystems; reactions are grouped by the subsystem or pathway that their identifiers have in BiGG, VMH, KEGG or MetaCyc, so a group may be only a fragment of its pathway.

1. Agmatine deaminase, EC 3.5.3.12
   Agmatine + H2O → H+ + Ammonium + N-Carbamoylputrescine  (cytosol)
   Genes: NZ_CP069563_1_413

2. N-carbamoylputrescine amidohydrolase
   2 H+ + 2 H2O + N-Carbamoylputrescine → Bicarbonate + Ammonium + Putrescine  (cytosol)
   Genes: NZ_CP069563_1_414

3. Allantoinase, EC 3.5.2.5
   Allantoin + H2O → Allantoate + H+  (cytosol)
   Genes: NZ_CP069563_1_4133

4. GLYCL 2, EC 2.1.2.10
   CO2 + 5,10-Methylenetetrahydrofolate + NADH + Ammonium → Glycine + NAD+ + 5,6,7,8-Tetrahydrofolate  (cytosol)
   Genes: NZ_CP069563_1_1685

5. NADH:flavorubredoxin oxidoreductase, EC 1.7.1.14
   H+ + NADH + 2 Nitric oxide → H2O + Nitrous oxide + NAD+  (cytosol)
   Genes: NZ_CP069563_1_1940

6. Nitrous oxide reductase (nadh), EC 1.7.99.6
   H+ + Nitrous oxide + NADH → H2O + NAD+ + Nitrogen  (cytosol)

7. Nitrogenase
   16 ATP + 16 H2O + 4 Ferredoxin (reduced form 4:2) + Nitrogen → 16 ADP + 6 H+ + H2 + 2 Ammonium + 16 Phosphate + 4 Ferredoxin (oxidized form 4:2)  (cytosol)
   Genes: NZ_CP069563_1_2138

8. Nitrate reductase (Ubiquinol-8)
   Ubiquinol-8 [cytosol] + Nitrate [periplasm] → Ubiquinone-8 [cytosol] + H2O [periplasm] + Nitrite [periplasm]
   Genes: NZ_CP069563_1_3062

9. Nitrite Reductase (Ubiquinole-8, periplasm)
   3 Ubiquinol-8 [cytosol] + 2 H+ [periplasm] + Nitrite [periplasm] → 3 Ubiquinone-8 [cytosol] + 2 H2O [periplasm] + Ammonium [periplasm]
   Genes: NZ_CP069563_1_2437

10. Nitrite Reductase (Menaquinole-8, periplasm)
   3 Menaquinol 8 [cytosol] + 2 H+ [periplasm] + Nitrite [periplasm] → 3 Menaquinone 8 [cytosol] + 2 H2O [periplasm] + Ammonium [periplasm]
   Genes: NZ_CP069563_1_2437

11. Nitric oxide reductase (rubredoxin)
   2 H+ + 2 Nitric oxide + 2 Rubredoxin reduced → H2O + Nitrous oxide + 2 Rubredoxin oxidized  (cytosol)
   Genes: (NZ_CP069563_1_1940 and NZ_CP069563_1_3004) or (NZ_CP069563_1_1940 and NZ_CP069563_1_4082)

12. Ureidoglycolate hydrolase, EC 3.5.3.19
   2 H+ + H2O + (-)-Ureidoglycolate → CO2 + Glyoxylate + 2 Ammonium  (cytosol)

Genes: NZ_CP069563_1_413, NZ_CP069563_1_4133, NZ_CP069563_1_414, NZ_CP069563_1_1685, NZ_CP069563_1_1940, NZ_CP069563_1_2138, NZ_CP069563_1_3062, NZ_CP069563_1_3004, NZ_CP069563_1_4082, NZ_CP069563_1_2437